Lactobacillus helveticus strain D75 (Tjmoutinho/Lactobacillus): Tyrosine metabolism
Organism: Lactobacillus helveticus
3 reactions and 4 genes.
The model file names no subsystems; reactions are grouped by the subsystem or pathway that their identifiers have in BiGG, VMH, KEGG or MetaCyc, so a group may be only a fragment of its pathway.

- H+ + L-Tyrosine -> CO2 + Tyramine in the cytosol. L-tyrosine carboxy-lyase (tyramine-forming) (EC 4.1.1.25, 4.1.1.28), encoded by 1587__SBML_DOT2SBML_DOT__peg_._2548.
- H+ + L-Dopa <-> CO2 + Dopamine in the cytosol. 3,4-Dihydroxy-L-phenylalanine carboxy-lyase (EC 4.1.1.25, 4.1.1.28), encoded by 1587__SBML_DOT2SBML_DOT__peg_._2548.
- NAD + 3,4-Dihydroxyphenylethyleneglycol <-> NADH + H+ + 3,4-Dihydroxymandelaldehyde in the cytosol. 3,4-Dihydroxyphenylethyleneglycol:NAD+ oxidoreductase (EC 1.1.1.1), encoded by 1587__SBML_DOT2SBML_DOT__peg_._2788 or 1587__SBML_DOT2SBML_DOT__peg_._325 or 1587__SBML_DOT2SBML_DOT__peg_._76.

Genes: 1587__SBML_DOT2SBML_DOT__peg_._2548, 1587__SBML_DOT2SBML_DOT__peg_._2788, 1587__SBML_DOT2SBML_DOT__peg_._325, 1587__SBML_DOT2SBML_DOT__peg_._76